One subsystem of AGORA2 Lactobacillus reuteri I5007, a genome-scale metabolic model of Lactobacillus reuteri I5007, version 2.01: 12 reactions and 19 genes.
Reactions are grouped by the subsystem they have in other AGORA2 strains.

1. 3,4-Dihydroxy-2-butanone-4-phosphate synthase, EC 4.1.99.12
   D-ribulose 5-phosphate(2-) => 3,4-dihydroxy-2-butanone 4-phosphate + Formate + H+  (cytoplasm)
   Genes: 1340495.3."1091_6.peg or 1340495.3.1832_6".peg
   MetaNetX MNXR26412

2. riboflavin synthase, EC 2.5.1.9
   4-(1-D-Ribitylamino)-5-aminouracil + 3,4-dihydroxy-2-butanone 4-phosphate => 6,7-Dimethyl-8-(1-D-ribityl)lumazine + 2 H2O + phosphate  (cytoplasm)
   Genes: 1340495.3.1090_8.peg
   MetaNetX MNXR82301

3. riboflavin synthase, EC 2.5.1.9
   2 6,7-Dimethyl-8-(1-D-ribityl)lumazine => 4-(1-D-Ribitylamino)-5-aminouracil + Riboflavin  (cytoplasm)
   Genes: 1340495.3.1092_10.peg
   MetaNetX MNXR84099

4. Riboflavin Kinase, EC 2.7.1.26
   ATP + Riboflavin => ADP + FMN + H+  (cytoplasm)
   Genes: 1340495.3.1209_17_19.peg
   KEGG R00549; MetaNetX MNXR103429

5. FMN Adenylyltransferase, EC 2.7.7.2
   ATP + FMN + H+ => FAD + Diphosphate  (cytoplasm)
   Genes: 1340495.3.1209_17_19.peg
   Rhea 17240; KEGG R00161; MetaNetX MNXR95501

6. FMN reductase, EC 1.5.1.29
   FMN + H+ + NADH => Reduced FMN + NAD+  (cytoplasm)
   Genes: WP_016496391.1 or WP_016496390.1 or WP_003665274.1
   MetaNetX MNXR69003

7. diaminohydroxyphosphoribosylaminopryrimidine deaminase (25drapp), EC 3.5.4.26
   2,5-Diamino-6-(ribosylamino)-4-(3H)-pyrimidinone 5-phosphate + H2O + H+ => 5-Amino-6-(5-phosphoribosylamino)uracil + Ammonium  (cytoplasm)
   Genes: 1340495.3.1093_2_5.peg

8. 5-amino-6-(5-phosphoribosylamino)uracil reductase, EC 1.1.1.193
   5-Amino-6-(5-phosphoribosylamino)uracil + H+ + NADPH => 5-Amino-6-(5-phosphoribitylamino)uracil + NADP+  (cytoplasm)
   Genes: 1340495.3.1093_2_5.peg
   MetaNetX MNXR745

9. Ferroxidase, EC 1.16.3.1
   4 Fe2+ + 4 H+ + O2 => 4 Fe3+ + 2 H2O  (cytoplasm)
   Genes: LRI_RS02670 or LRI_RS01615
   MetaNetX MNXR2250

10. GTP cyclohydrolase II, EC 3.5.4.25
   GTP + 3 H2O => 2,5-Diamino-6-hydroxy-4-(5-phosphoribosylamino)-pyrimidine + Formate + 2 H+ + Diphosphate  (cytoplasm)
   Genes: 1340495.3.1091_6.peg
   MetaNetX MNXR2835

11. diaminohydroxyphosphoribosylaminopyrimidine deaminase, EC 3.5.4.26
   2,5-Diamino-6-hydroxy-4-(5-phosphoribosylamino)-pyrimidine + H2O + H+ => 5-Amino-6-(5-phosphoribosylamino)uracil + Ammonium  (cytoplasm)
   Genes: LRI_RS05420 and LRI_RS05420
   MetaNetX MNXR82287

12. GTP diphosphokinase, EC 2.7.6.5
   ATP + GTP => AMP + Guanosine 3-diphosphate 5-triphosphate + H+  (cytoplasm)
   Genes: LRI_RS05880 or LRI_RS06630 or LRI_RS00325 or WP_051111519.1 or WP_003672237.1 or WP_016496925.1
   MetaNetX MNXR69192

Subsystem: Vitamin B2 metabolism